Bacillus anthracis str. Ames (ModelSEED/ProjectNotebooks): Reactions with no subsystem (part 3 of 3)
Organism: Bacillus anthracis str. Ames
425 reactions and 296 genes.

283. Lysophospholipase L1 (2-acylglycerophosphoethanolamine, n-C14:0) (periplasm), EC 3.1.1.5
   1-Acyl-sn-glycero-3-phosphoethanolamine tetradecanoyl + H2O <=> H+ + Glycerophosphoethanolamine + Myristic acid  (cytosol)
   Genes: peg_4631 or peg_1705

284. Lysophospholipase L1 (2-acylglycerophosphoethanolamine, n-C16:1) (periplasm), EC 3.1.1.5
   1-Acyl-sn-glycero-3-phosphoethanolamine hexadec-9-enoyl + H2O <=> H+ + hexadecenoate + Glycerophosphoethanolamine  (cytosol)
   Genes: peg_4631 or peg_1705

285. Lysophospholipase L1 (2-acylglycerophosphoethanolamine, n-C12:0) (periplasm), EC 3.1.1.5
   H2O + 1-Acyl-sn-glycero-3-phosphoethanolamine dodecanoyl <=> H+ + Glycerophosphoethanolamine + ddca  (cytosol)
   Genes: peg_4631 or peg_1705

286. Lysophospholipase L1 (2-acylglycerophosphoethanolamine, n-C18:1) (periplasm), EC 3.1.1.5
   H2O + L-2-Lysophosphatidylethanolamine <=> octadecenoate + H+ + Glycerophosphoethanolamine  (cytosol)
   Genes: peg_4631 or peg_1705

287. fatty-acid--CoA ligase (octadecenoate)
   octadecenoate + H+ + ATP + CoA => AMP + Octadecenoyl-CoA + PPi  (cytosol)
   Genes: peg_3379 or peg_4397 or peg_816 or peg_3183

288. Lysophospholipase L2 (2-acylglycerophosphoglycerol, n-C18:1), EC 3.1.1.5
   2-Acyl-sn-glycero-3-phosphoglycerol octadec-11-enoyl + H2O <=> octadecenoate + H+ + Glycerophosphoglycerol  (cytosol)
   Genes: peg_4631 or peg_1705

289. Lysophospholipase L2 (2-acylglycerophosphoglycerol, n-C18:0)
   2-Acyl-sn-glycero-3-phosphoglycerol octadecanoyl + H2O <=> H+ + Glycerophosphoglycerol + ocdca_C18H35O2  (cytosol)
   Genes: peg_4631 or peg_1705

290. Lysophospholipase L1 (2-acylglycerophosphoglycerol, n-C18:0) (periplasm)
   H2O + 1-Acyl-sn-glycero-3-phosphoglycerol octadecanoyl <=> H+ + Glycerophosphoglycerol + ocdca_C18H35O2  (cytosol)
   Genes: peg_4631 or peg_1705

291. Lysophospholipase L2 (2-acylglycerophosphoglycerol, n-C18:0), EC 3.1.1.5
   2-Acyl-sn-glycero-3-phosphoglycerol octadecanoyl + H2O <=> H+ + Glycerophosphoglycerol + ocdca  (cytosol)
   Genes: peg_4631 or peg_1705

292. Phospholipase A1 (phosphatidylglycerol, n-C18:0) (periplasm), EC 3.1.1.32
   Phosphatidylglycerol dioctadecanoyl + H2O <=> H+ + 2-Acyl-sn-glycero-3-phosphoglycerol octadecanoyl + ocdca  (cytosol)
   Genes: GAP

293. Lysophospholipase L1 (2-acylglycerophosphoglycerol, n-C18:0) (periplasm), EC 3.1.1.5
   H2O + 1-Acyl-sn-glycero-3-phosphoglycerol octadecanoyl <=> H+ + Glycerophosphoglycerol + ocdca  (cytosol)
   Genes: peg_4631 or peg_1705

294. Lysophospholipase L2 (2-acylglycerophosphoglycerol, n-C16:1), EC 3.1.1.5
   2-Acyl-sn-glycero-3-phosphoglycerol hexadec-9-enoyl + H2O <=> H+ + hexadecenoate + Glycerophosphoglycerol  (cytosol)
   Genes: peg_4631 or peg_1705

295. Lysophospholipase L2 (2-acylglycerophosphoglycerol, n-C12:0), EC 3.1.1.5
   2-Acyl-sn-glycero-3-phosphoglycerol dodecanoyl + H2O <=> H+ + Glycerophosphoglycerol + ddca  (cytosol)
   Genes: peg_4631 or peg_1705

296. Lysophospholipase L1 (2-acylglycerophosphoglycerol, n-C12:0) (periplasm), EC 3.1.1.5
   H2O + 1-Acyl-sn-glycero-3-phosphoglycerol dodecanoyl <=> H+ + Glycerophosphoglycerol + ddca  (cytosol)
   Genes: peg_4631 or peg_1705

297. Lysophospholipase L2 (2-acylglycerophosphoglycerol, n-C14:1), EC 3.1.1.5
   2-Acyl-sn-glycero-3-phosphoglycerol tetradec-7-enoyl + H2O <=> H+ + tetradecenoate + Glycerophosphoglycerol  (cytosol)
   Genes: peg_4631 or peg_1705

298. Lysophospholipase L2 (2-acylglycerophosphoglycerol, n-C14:0), EC 3.1.1.5
   H2O + 2-Acyl-sn-glycero-3-phosphoglycerol tetradecanoyl <=> H+ + Glycerophosphoglycerol + Myristic acid  (cytosol)
   Genes: peg_4631 or peg_1705

299. Lysophospholipase L1 (2-acylglycerophosphoglycerol, n-C18:1) (periplasm), EC 3.1.1.5
   H2O + 1-Acyl-sn-glycero-3-phosphoglycerol octadec-11-enoyl <=> octadecenoate + H+ + Glycerophosphoglycerol  (cytosol)
   Genes: peg_4631 or peg_1705

300. Lysophospholipase L1 (2-acylglycerophosphoglycerol, n-C14:1) (periplasm), EC 3.1.1.5
   1-Acyl-sn-glycero-3-phosphoglycerol tetradec-7-enoyl + H2O <=> H+ + tetradecenoate + Glycerophosphoglycerol  (cytosol)
   Genes: peg_4631 or peg_1705

301. Lysophospholipase L1 (2-acylglycerophosphoglycerol, n-C14:0) (periplasm), EC 3.1.1.5
   1-Acyl-sn-glycero-3-phosphoglycerol tetradecanoyl + H2O <=> H+ + Glycerophosphoglycerol + Myristic acid  (cytosol)
   Genes: peg_4631 or peg_1705

302. Lysophospholipase L1 (2-acylglycerophosphoglycerol, n-C16:1) (periplasm), EC 3.1.1.5
   1-Acyl-sn-glycero-3-phosphoglycerol hexadec-9-enoyl + H2O <=> H+ + hexadecenoate + Glycerophosphoglycerol  (cytosol)
   Genes: peg_4631 or peg_1705

303. fatty-acid--CoA ligase (hexadecenoate), peroxisomal
   H+ + hexadecenoate + ATP + CoA => Hexadecenoyl-CoA + AMP + PPi  (cytosol)
   Genes: peg_3379 or peg_4397 or peg_816 or peg_3183

304. Lysophospholipase L1 (2-acylglycerophosphoethanolamine, n-C18:0) (periplasm)
   H+ + H2O + L-2-Lysophosphatidylethanolamine => Glycerophosphoethanolamine + ocdca_C18H35O2  (cytosol)
   Genes: peg_4631 or peg_1705

305. succinate dehyrdogenase
   Ubiquinone-8 + FADH2 => FAD + Ubiquinol-8  (cytosol)
   Genes: peg_4389 and peg_4387 and peg_4388

306. anteisopentadecanoyl-lipoteichoic acid synthesis (n=24), linked, N-acetylglucosamine substituted, EC 2.7.8.-
   Anteisopentadecanoyllipoteichoic acid (n=24), linked, unsubstituted + 24 UDP-N-acetylglucosamine <=> Anteisopentadecanoyllipoteichoic acid (n=24), linked, N-acetyl-D-glucosamine + 24 UDP  (cytosol)
   Genes: peg_5031

307. isopentadecanoyl-lipoteichoic acid synthesis (n=24), linked, N-acetylglucosamine substituted, EC 2.7.8.-
   Isopentadecanoyllipoteichoic acid (n=24), linked, unsubstituted + 24 UDP-N-acetylglucosamine <=> Isopentadecanoyllipoteichoic acid (n=24), linked, N-acetyl-D-glucosamine + 24 UDP  (cytosol)
   Genes: peg_5031

308. isotetradecanoyl-lipoteichoic acid synthesis (n=24), linked, N-acetylglucosamine substituted, EC 2.7.8.-
   24 UDP-N-acetylglucosamine + Isotetradecanoyllipoteichoic acid (n=24), linked, unsubstituted <=> Isotetradecanoyllipoteichoic acid (n=24), linked, N-acetyl-D-glucosamine + 24 UDP  (cytosol)
   Genes: peg_5031

309. guanylate kinase (GMP:dATP)
   dATP + GMP <=> dADP + GDP  (cytosol)
   Genes: peg_3679

310. myristoyl-lipoteichoic acid synthesis (n=24), unlinked, D-alanine substituted
   24 D-Alanine + Myristoyllipoteichoic acid (n=24), linked, unsubstituted + 24 ATP => 2 H+ + Myristoyllipoteichoic acid (n=24), linked, D-alanine substituted + 24 AMP + 24 PPi  (cytosol)
   Genes: peg_1272

311. palmitoyl-lipoteichoic acid synthesis (n=24), unlinked, D-alanine substituted
   24 D-Alanine + 24 ATP + Palmitoyllipoteichoic acid (n=24), linked, unsubstituted => Palmitoyllipoteichoic acid (n=24), linked, D-alanine substituted + 24 AMP + 24 PPi  (cytosol)
   Genes: peg_1272

312. isohexadecanoyl-lipoteichoic acid synthesis (n=24), linked, N-acetylglucosamine substituted, EC 2.7.8.-
   Isohexadecanoyllipoteichoic acid (n=24), linked, unsubstituted + 24 UDP-N-acetylglucosamine <=> Isohexadecanoyllipoteichoic acid (n=24), linked, N-acetyl-D-glucosamine + 24 UDP  (cytosol)
   Genes: peg_5031

313. FMNH2-dependent monooxygenase, EC 1.14.14.5
   O2 + Isethionate + flavin_mononucleotide reduced_C17H22N4O9P => Sulfite + Glycolaldehyde + FMN + H2O  (cytosol)
   Genes: peg_2683

314. isotetradecanoyl-lipoteichoic acid synthesis (n=24), linked, glucose substituted, EC 2.4.1.52
   24 UDP-glucose + Isotetradecanoyllipoteichoic acid (n=24), linked, unsubstituted <=> Isotetradecanoyllipoteichoic acid (n=24), linked, glucose substituted + 24 UDP  (cytosol)
   Genes: peg_5245

315. FMNH2-dependent monooxygenase (ethanesulfonate)
   O2 + flavin_mononucleotide reduced_C17H22N4O9P + ethanesulfonate => Sulfite + Acetaldehyde + FMN + H2O  (cytosol)
   Genes: peg_2683

316. FMNH2-dependent monooxygenase (butanesulfonate), EC 1.14.14.5
   O2 + butanesulfonate + flavin_mononucleotide reduced_C17H22N4O9P => Sulfite + FMN + H2O + Butanal  (cytosol)
   Genes: peg_2683

317. FMNH2-dependent monooxygenase (sulfoacetate)
   O2 + Sulfoacetate + flavin_mononucleotide reduced_C17H22N4O9P => Sulfite + Glyoxalate + FMN + H2O  (cytosol)
   Genes: peg_2683

318. myristoyl-lipoteichoic acid synthesis (n=24), linked, N-acetylglucosamine substituted, EC 2.7.8.-
   Myristoyllipoteichoic acid (n=24), linked, unsubstituted + 24 UDP-N-acetylglucosamine <=> Myristoyllipoteichoic acid (n=24), linked, N-acetyl-D-glucosamine + 24 UDP  (cytosol)
   Genes: peg_5031

319. palmitoyl-lipoteichoic acid synthesis (n=24), linked, N-acetylglucosamine substituted, EC 2.7.8.-
   24 UDP-N-acetylglucosamine + Palmitoyllipoteichoic acid (n=24), linked, unsubstituted <=> Palmitoyllipoteichoic acid (n=24), linked, N-acetyl-D-glucosamine + 24 UDP  (cytosol)
   Genes: peg_5031

320. isohexadecanoyl-lipoteichoic acid synthesis (n=24), linked, glucose substituted, EC 2.4.1.52
   Isohexadecanoyllipoteichoic acid (n=24), linked, unsubstituted + 24 UDP-glucose <=> Isohexadecanoyllipoteichoic acid (n=24), linked, glucose substituted + 24 UDP  (cytosol)
   Genes: peg_5245

321. anteisopentadecanoyl-lipoteichoic acid synthesis (n=24), linked, glucose substituted, EC 2.4.1.52
   24 UDP-glucose + Anteisopentadecanoyllipoteichoic acid (n=24), linked, unsubstituted <=> Anteisopentadecanoyllipoteichoic acid (n=24), linked, glucose substituted + 24 UDP  (cytosol)
   Genes: peg_5245

322. isopentadecanoyl-lipoteichoic acid synthesis (n=24), linked, glucose substituted, EC 2.4.1.52
   Isopentadecanoyllipoteichoic acid (n=24), linked, unsubstituted + 24 UDP-glucose <=> Isopentadecanoyllipoteichoic acid (n=24), linked, glucose substituted + 24 UDP  (cytosol)
   Genes: peg_5245

323. isohexadecanoyl-lipoteichoic acid synthesis (n=24), unlinked, D-alanine substituted
   24 D-Alanine + Isohexadecanoyllipoteichoic acid (n=24), linked, unsubstituted + 24 ATP => Isohexadecanoyllipoteichoic acid (n=24), linked, D-alanine substituted + 24 AMP + 24 PPi  (cytosol)
   Genes: peg_1272

324. anteisopentadecanoyl-lipoteichoic acid synthesis (n=24), unlinked, D-alanine substituted
   24 D-Alanine + H+ + Anteisopentadecanoyllipoteichoic acid (n=24), linked, unsubstituted + 24 ATP => Anteisopentadecanoyllipoteichoic acid (n=24), linked, D-alanine substituted + 24 AMP + 24 PPi  (cytosol)
   Genes: peg_1272

325. isopentadecanoyl-lipoteichoic acid synthesis (n=24), unlinked, D-alanine substituted
   24 D-Alanine + Isopentadecanoyllipoteichoic acid (n=24), linked, unsubstituted + 24 ATP => Isopentadecanoyllipoteichoic acid (n=24), linked, D-alanine substituted + 24 AMP + 24 PPi  (cytosol)
   Genes: peg_1272

326. isotetradecanoyl-lipoteichoic acid synthesis (n=24), unlinked, D-alanine substituted
   24 D-Alanine + 24 ATP + Isotetradecanoyllipoteichoic acid (n=24), linked, unsubstituted => 24 AMP + 24 PPi + Isotetradecanoyllipoteichoic acid (n=24), linked, D-alanine substituted  (cytosol)
   Genes: peg_1272

327. 3-Hydroxy-2-methylpropanoate:NAD+ oxidoreductase, EC 1.1.1.31
   3-Hydroxyisobutyrate + NAD <=> 3-Oxo-2-methylpropanoate + H+ + NADH  (cytosol)
   Genes: peg_2163 or peg_4856 or peg_5172

328. 2-Methyl-3-oxopropanoate:NAD+ oxidoreductase (CoA-propanoylating), EC 1.2.1.27
   3-Oxo-2-methylpropanoate + NAD + CoA <=> CO2 + NADH + Propionyl-CoA  (cytosol)
   Genes: peg_2164 or peg_2313

329. Dihydrolipoamide:NAD+ oxidoreductase, EC 1.8.1.4
   Dihydrolipoamide + NAD <=> H+ + NADH + Lipoamide  (cytosol)
   Genes: peg_2550 or peg_4043 or peg_3846

330. CDP-glycerol:poly(glycerophosphate) glycerophosphotransferase, EC 2.7.8.12
   N-Acetyl-beta-D-mannosaminyl-1,4-N-acetyl-D- glucosaminyldiphosphoundecaprenol + 45 CDPglycerol <=> 45 CMP + Prenol-45n teichoic acid  (cytosol)
   Genes: INITIAL

331. Poly(glycerol-phosphate) alpha-glucosyltransferase, EC 2.4.1.52
   45 UDP-glucose + Prenol-45n teichoic acid <=> Prenol-45n teichoic acid-glucose substituted + 45 UDP  (cytosol)
   Genes: peg_5245

332. D-alanine-poly(phosphoribitol) ligase, EC 6.1.1.13
   45 D-Alanine + 45 ATP + Prenol-45n teichoic acid => 45 AMP + 45 PPi + Prenol-45n teichoic acid-alanine substituted  (cytosol)
   Genes: peg_1275 and peg_1274 and peg_1273 and peg_1272

333. PPTT, EC 2.5.1.-, 2.5.1.33
   pendp + Isopentenyldiphosphate => all-trans-Hexaprenyl diphosphate + PPi  (cytosol)
   Genes: peg_1414 and peg_1412

334. trans-hexaprenyltranstransferase, EC 2.5.1.-, 2.5.1.30
   Isopentenyldiphosphate + all-trans-Hexaprenyl diphosphate => all-trans-Heptaprenyl diphosphate + PPi  (cytosol)
   Genes: peg_1414 and peg_1412

335. rxn12008, EC 2.5.1.-
   Isopentenyldiphosphate + all-trans-Heptaprenyl diphosphate => PPi + Farnesylfarnesylgeraniol  (cytosol)
   Genes: INITIAL

336. 2-Acetolactate carboxy-lyase, EC 4.1.1.5
   H+ + ALCTT => ACTN + CO2  (cytosol)
   Genes: peg_808

337. Undecaprenyl-diphospho-N-acetylmuramoyl-(N-acetylglucosamine)-, EC 6.3.1.2
   NH3 + Undecaprenyl-diphospho-N-acetylmuramoyl-(N-acetylglucosamine)-L-alanyl-D-glutamyl-L-lysyl-D-alanyl-D-alanine + ATP => H+ + Undecaprenyl-diphospho-N-acetylmuramoyl-(N-acetylglucosamine)-L-alanyl-D-glutaminyl-L-lysyl-D-alanyl-D-alanine + Phosphate + ADP  (cytosol)
   Genes: peg_3512

338. Undecaprenyl-diphospho-N-acetylmuramoyl-(N-acetylglucosamine)-, EC 6.3.1.2
   NH3 + Undecaprenyl-diphospho-N-acetylmuramoyl--N-acetylglucosamine-L-ala-D-glu-meso-2-6-diaminopimeloyl-D-ala-D-ala + ATP => H+ + Phosphate + ADP + Undecaprenyl-diphospho-N-acetylmuramoyl-(N-acetylglucosamine)-L-alanyl-D-glutaminyl-meso-2,6-diaminopimeloyl-D-alanyl-D-alanine  (cytosol)
   Genes: peg_3512

339. 3-Oxooctodecanoyl-ACP:malonyl-[acyl-carrier-protein] C-acyltransferase (decarboxylating), EC 2.3.1.0
   hexadecanoyl-acp + H+ + Malonyl-acyl-carrierprotein- => CO2 + ACP + 3-Oxooctodecanoyl-ACP  (cytosol)
   Genes: peg_1089 and peg_1090

340. 3-Hydroxyoctodecanoyl-ACP:NADP+ oxidoreductase, EC 1.1.1.0
   H+ + NADPH + 3-Oxooctodecanoyl-ACP <=> 3-Hydroxyoctodecanoyl-ACP + NADP  (cytosol)
   Genes: peg_3896 or peg_3308 or peg_4503 or peg_3659

341. trans-Octodec-2-enoyl-ACP hydro-lyase, EC 4.2.1.0
   3-Hydroxyoctodecanoyl-ACP <=> trans-Octodec-2-enoyl-ACP + H2O  (cytosol)
   Genes: peg_5095

342. trans-Octodec-2-enoyl-ACP:NAD+ oxidoreductase (A-specific), EC 1.3.1.0
   H+ + NADH + trans-Octodec-2-enoyl-ACP => Octodecanoyl-ACP + NAD  (cytosol)
   Genes: peg_1132

343. rxn04133
   H2O + 5-Hydroxyisourate => CO2 + (S)(+)-Allantoin_C4H6N4O3  (cytosol)
   Genes: none (spontaneous)

344. rxn04132
   H2O + 5-Hydroxyisourate => CO2 + (R)-Allantoin  (cytosol)
   Genes: none (spontaneous)

345. NCAIR synthetase and NCAIR mutase
   AIR + ATP + H2CO3 => H+ + Phosphate + 5'-Phosphoribosyl-4-carboxy-5-aminoimidazole + ADP  (cytosol)
   Genes: peg_266 and peg_267

346. 2-Acetolactate methylmutase, EC 5.4.99.3
   ALCTT <=> 2-Oxo-3-hydroxyisovalerate  (cytosol)
   Genes: peg_1697 or peg_1304

347. 4a-hydroxytetrahydrobiopterin hydro-lyase, EC 4.2.1.96
   4a-Hydroxytetrahydrobiopterin <=> Dihydrobiopterin + H2O  (cytosol)
   Genes: peg_4235

348. 2-Methylpropanoyl-CoA:oxygen 2,3-oxidoreductase, EC 1.3.99.2
   O2 + 2 Isobutyryl-CoA => 2 Methacrylyl-CoA + 2 H2O  (cytosol)
   Genes: peg_2162 or peg_5171

349. MECDPDH
   H+ + NADH + 2-C-methyl-D-erythritol2-4-cyclodiphosphate => 1-Hydroxy-2-methyl-2-butenyl 4-diphosphate + H2O + NAD  (cytosol)
   Genes: peg_4155

350. DNA synthesis
   0.884 dATP + 0.6684 dCTP + 0.8807 TTP + 0.6692 dGTP <=> DNA + 3.1023 PPi  (cytosol)
   Genes: peg_5 or peg_3642 or peg_3940 or peg_6 or peg_3787 or peg_282 or peg_283 or peg_4199 or peg_4453 or peg_3938 or peg_3656 or peg_3536 or peg_18 or peg_1990 or peg_3498 or peg_2187 or peg_3676 or peg_1410 or peg_4168 or peg_4480 or peg_3350 or peg_5296 or peg_5291 or peg_409 or peg_2513 or peg_26 or peg_3349 or peg_3626

351. mRNA synthesis
   0.5853 CTP + 0.6331 UTP + 0.9496 GTP + 0.7706 ATP <=> mRNA + 2.9386 PPi  (cytosol)
   Genes: peg_133 and peg_99 and peg_5288 and peg_5310 and peg_4167 and peg_98 and peg_5289 and peg_4271 and peg_510 and peg_1437 and peg_3649 and peg_3624 and peg_3657

352. FACOAL140(ISO), EC 6.2.1.3
   H+ + ATP + CoA + fa1 => fa1coa + AMP + PPi  (cytosol)
   Genes: peg_3379 or peg_4397 or peg_816 or peg_3183

353. FACOAL150(anteiso), EC 6.2.1.3
   fa4 + H+ + ATP + CoA => AMP + PPi + fa4coa  (cytosol)
   Genes: peg_3379 or peg_4397 or peg_816 or peg_3183

354. FACOAL150(ISO), EC 6.2.1.3
   fa3 + H+ + ATP + CoA => fa3coa + AMP + PPi  (cytosol)
   Genes: peg_3379 or peg_4397 or peg_816 or peg_3183

355. APSPTi, EC 1.8.4.10
   APS + trdrd => Sulfite + trdox + AMP  (cytosol)
   Genes: peg_1324

356. FACOAL160(ISO), EC 6.2.1.3
   H+ + ATP + CoA + fa6 => fa6coa + AMP + PPi  (cytosol)
   Genes: peg_3379 or peg_4397 or peg_816 or peg_3183

357. FACOAL170(anteiso), EC 6.2.1.3
   fa12 + H+ + ATP + CoA => fa12coa + AMP + PPi  (cytosol)
   Genes: peg_3379 or peg_4397 or peg_816 or peg_3183

358. FACOAL170(ISO), EC 6.2.1.3
   H+ + ATP + CoA + fa11 => AMP + PPi + fa11coa  (cytosol)
   Genes: peg_3379 or peg_4397 or peg_816 or peg_3183

359. rxn03931, EC 3.7.1.-
   H2O + DKDI => DKH + H+  (cytosol)
   Genes: peg_2314

360. ATP:5-dehydro-2-deoxy-D-gluconate 6-phosphotransferase
   DKH + ATP <=> DKHP + ADP  (cytosol)
   Genes: peg_2312 and peg_2316

361. acyl-CoA dehydrogenase (tetradecanoyl-CoA)
   (2E)-Tetradecenoyl-CoA + H+ + NADH => Myristoyl-CoA + NAD  (cytosol)
   Genes: peg_5170 or peg_2859

362. acyl-CoA dehydrogenase (dodecanoyl-CoA)
   H+ + NADH + (2E)-Dodecenoyl-CoA => Lauroyl-CoA + NAD  (cytosol)
   Genes: peg_5170 or peg_2859

363. acyl-CoA dehydrogenase (decanoyl-CoA)
   H+ + NADH + (2E)-Decenoyl-CoA => Decanoyl-CoA + NAD  (cytosol)
   Genes: peg_5170 or peg_2859

364. acyl-CoA dehydrogenase (octanoyl-CoA)
   H+ + (2E)-Octenoyl-CoA + NADH => NAD + Octanoyl-CoA  (cytosol)
   Genes: peg_5170 or peg_2859

365. (S,S)-Butane-2,3-diol:NAD+ oxidoreductase
   (S,S)-2,3-Butanediol + NAD <=> H+ + (S)-Acetoin + NADH  (cytosol)
   Genes: peg_630

366. aminopeptidase
   gly-pro-L + H2O => L-Proline + H+ + Glycine  (cytosol)
   Genes: peg_4078 or peg_2300 or peg_5184 or peg_1467 or peg_4769 or peg_128

367. FMN-dependent monooxygenase (hexanesulfonate)
   O2 + flavin_mononucleotide reduced_C17H22N4O9P + hexanesulfonate => Sulfite + hexanal + FMN + H2O  (cytosol)
   Genes: peg_2683

368. NAD kinase (dTTP), EC 2.7.1.23
   TTP + NAD <=> dTDP + NADP  (cytosol)
   Genes: peg_1116

369. Ferrocytochrome-c:oxygen oxidoreductase, EC 1.7.2.1, 1.9.3.1
   O2 + 4 H+ + 4 Cytochrome c2+ <=> 2 H2O + 4 Cytochrome c3+  (cytosol)
   Genes: peg_3820 and peg_3818 and peg_3819 and peg_3817

370. Acetyl-CoA:maltose O-acetyltransferase, EC 2.3.1.79
   Maltose + Acetyl-CoA => Acetyl-maltose + CoA  (cytosol)
   Genes: peg_3115

371. FMN-dependent monooxygenase (taurine), EC 1.14.14.5
   O2 + flavin_mononucleotide reduced_C17H22N4O9P + Taurine => Sulfite + Aminoacetaldehyde + FMN + H2O  (cytosol)
   Genes: peg_2683

372. acyl-CoA dehydrogenase (hexadecanoyl-CoA)
   H+ + (2E)-Hexadecenoyl-CoA + NADH => Palmitoyl-CoA + NAD  (cytosol)
   Genes: peg_5170 or peg_2859

373. Acetamide amidohydrolase, EC 3.5.1.4
   Acetamide + H2O => NH3 + Acetate  (cytosol)
   Genes: peg_3916

374. O-Succinylbenzoyl-CoA 1,4-dihydroxy-2-naphthoate-lyase, EC 4.1.3.36
   Succinylbenzoyl-CoA => 1-4-Dihydroxy-2-naphthoate + CoA  (cytosol)
   Genes: peg_4723

375. hydrogen peroxide reductase (thioredoxin), EC 1.11.1.-
   H2O2 + trdrd => trdox + 2 H2O  (cytosol)
   Genes: peg_709 or peg_1289 or peg_1993 or peg_4392 or peg_359

376. myristoyl-lipoteichoic acid synthesis (n=24), linked, glucose substituted, EC 2.4.1.52
   Myristoyllipoteichoic acid (n=24), linked, unsubstituted + 24 UDP-glucose <=> Myristoyllipoteichoic acid (n=24), linked, glucose substituted + 24 UDP  (cytosol)
   Genes: peg_5245

377. palmitoyl-lipoteichoic acid synthesis (n=24), linked, glucose substituted, EC 2.4.1.52
   24 UDP-glucose + Palmitoyllipoteichoic acid (n=24), linked, unsubstituted <=> Palmitoyllipoteichoic acid (n=24), linked, glucose substituted + 24 UDP  (cytosol)
   Genes: peg_5245

378. adenylate kinase (Inorganic triphosphate)
   H+ + AMP + Triphosphate <=> ADP + PPi  (cytosol)
   Genes: peg_127

379. isohexadecanoyl-UDP-glucosyltransferase (monoglucosyl)
   1,2-Diisohexadecanoyl-sn-glycerol + UDP-glucose <=> Monoglucosyl-1,2 diisohexadecanoylglycerol + UDP  (cytosol)
   Genes: peg_475

380. isohexadecanoyl-UDP-glucosyltransferase (diglucosyl)
   UDP-glucose + Monoglucosyl-1,2 diisohexadecanoylglycerol <=> UDP + Diglucosyl-1,2 diisohexadecanoylglycerol  (cytosol)
   Genes: peg_475

381. anteisopentadecanoyl-UDP-glucosyltransferase (monoglucosyl)
   1,2-Dianteisopentadecanoyl-sn-glycerol + UDP-glucose <=> Monoglucosyl-1,2 dianteisopentadecanoylglycerol + UDP  (cytosol)
   Genes: peg_475

382. anteisopentadecanoyl-UDP-glucosyltransferase (diglucosyl)
   UDP-glucose + Monoglucosyl-1,2 dianteisopentadecanoylglycerol <=> Diglucosyl-1,2 dianteisopentadecanoylglycerol + UDP  (cytosol)
   Genes: peg_475

383. isopentadecanoyl-UDP-glucosyltransferase (monoglucosyl)
   UDP-glucose + 1,2-Diisopentadecanoyl-sn-glycerol <=> Monoglucosyl-1,2 diisopentadecanoylglycerol + UDP  (cytosol)
   Genes: peg_475

384. isopentadecanoyl-UDP-glucosyltransferase (diglucosyl)
   Monoglucosyl-1,2 diisopentadecanoylglycerol + UDP-glucose <=> Diglucosyl-1,2 diisopentadecanoylglycerol + UDP  (cytosol)
   Genes: peg_475

385. isotetradecanoyl-UDP-glucosyltransferase (monoglucosyl)
   1,2-Diisotetradecanoyl-sn-glycerol + UDP-glucose <=> Monoglucosyl-1,2 diisotetradecanoylglycerol + UDP  (cytosol)
   Genes: peg_475

386. isotetradecanoyl-UDP-glucosyltransferase (diglucosyl)
   Monoglucosyl-1,2 diisotetradecanoylglycerol + UDP-glucose <=> Diglucosyl-1,2 diisotetradecanoylglycerol + UDP  (cytosol)
   Genes: peg_475

387. anteisoheptadecanoyl-UDP-glucosyltransferase (monoglucosyl)
   UDP-glucose + 1,2-Dianteisoheptadecanoyl-sn-glycerol <=> Monoglucosyl-1,2 dianteisoheptadecanoylglycerol + UDP  (cytosol)
   Genes: peg_475

388. anteisoheptadecanoyl-UDP-glucosyltransferase (diglucosyl)
   Monoglucosyl-1,2 dianteisoheptadecanoylglycerol + UDP-glucose <=> Diglucosyl-1,2 dianteisoheptadecanoylglycerol + UDP  (cytosol)
   Genes: peg_475

389. anteisoheptadecanoyl-lipoteichoic acid synthesis (n=24), linked, unsubstituted, EC 2.7.8.12
   Diglucosyl-1,2 dianteisoheptadecanoylglycerol + 24 CDPglycerol <=> 24 CMP + Anteisoheptadecanoyllipoteichoic acid (n=24), linked, unsubstituted  (cytosol)
   Genes: INITIAL

390. anteisoheptadecanoyl-lipoteichoic acid synthesis (n=24), linked, N-acetylglucosamine substituted, EC 2.7.8.-
   Anteisoheptadecanoyllipoteichoic acid (n=24), linked, unsubstituted + 24 UDP-N-acetylglucosamine <=> Anteisoheptadecanoyllipoteichoic acid (n=24), linked, N-acetyl-D-glucosamine + 24 UDP  (cytosol)
   Genes: peg_5031

391. anteisoheptadecanoyl-lipoteichoic acid synthesis (n=24), linked, glucose substituted, EC 2.4.1.52
   Anteisoheptadecanoyllipoteichoic acid (n=24), linked, unsubstituted + 24 UDP-glucose <=> Anteisoheptadecanoyllipoteichoic acid (n=24), linked, glucose substituted + 24 UDP  (cytosol)
   Genes: peg_5245

392. anteisoheptadecanoyl-lipoteichoic acid synthesis (n=24), unlinked, D-alanine substituted
   24 D-Alanine + Anteisoheptadecanoyllipoteichoic acid (n=24), linked, unsubstituted + 24 ATP => 24 AMP + Anteisoheptadecanoyllipoteichoic acid (n=24), linked, D-alanine substituted + 24 PPi  (cytosol)
   Genes: peg_1272

393. isoheptadecanoyl-UDP-glucosyltransferase (monoglucosyl)
   UDP-glucose + 1,2-Diisoheptadecanoyl-sn-glycerol <=> Monoglucosyl-1,2 diisoheptadecanoylglycerol + UDP  (cytosol)
   Genes: peg_475

394. isoheptadecanoyl-UDP-glucosyltransferase (diglucosyl)
   UDP-glucose + Monoglucosyl-1,2 diisoheptadecanoylglycerol <=> Diglucosyl-1,2 diisoheptadecanoylglycerol + UDP  (cytosol)
   Genes: peg_475

395. isoheptadecanoyl-lipoteichoic acid synthesis (n=24), linked, unsubstituted, EC 2.7.8.12
   Diglucosyl-1,2 diisoheptadecanoylglycerol + 24 CDPglycerol <=> Isoheptadecanoyllipoteichoic acid (n=24), linked, unsubstituted + 24 CMP  (cytosol)
   Genes: INITIAL

396. isoheptadecanoyl-lipoteichoic acid synthesis (n=24), linked, N-acetylglucosamine substituted, EC 2.7.8.-
   Isoheptadecanoyllipoteichoic acid (n=24), linked, unsubstituted + 24 UDP-N-acetylglucosamine <=> Isoheptadecanoyllipoteichoic acid (n=24), linked, N-acetyl-D-glucosamine + 24 UDP  (cytosol)
   Genes: peg_5031

397. isoheptadecanoyl-lipoteichoic acid synthesis (n=24), unlinked, D-alanine substituted
   24 D-Alanine + Isoheptadecanoyllipoteichoic acid (n=24), linked, unsubstituted + 24 ATP => 24 AMP + Isoheptadecanoyllipoteichoic acid (n=24), linked, D-alanine substituted + 24 PPi  (cytosol)
   Genes: peg_1272

398. isoheptadecanoyl-lipoteichoic acid synthesis (n=24), linked, glucose substituted, EC 2.4.1.52
   Isoheptadecanoyllipoteichoic acid (n=24), linked, unsubstituted + 24 UDP-glucose <=> Isoheptadecanoyllipoteichoic acid (n=24), linked, glucose substituted + 24 UDP  (cytosol)
   Genes: peg_5245

399. stearoyl-UDP-glucosyltransferase (monoglucosyl)
   1,2-Diacyl-sn-glycerol dioctadecanoyl + UDP-glucose <=> Monoglucosyl-1,2 distearoylglycerol + UDP  (cytosol)
   Genes: peg_475

400. stearoyl-UDP-glucosyltransferase (diglucosyl)
   Monoglucosyl-1,2 distearoylglycerol + UDP-glucose <=> Diglucosyl-1,2 distearoylglycerol + UDP  (cytosol)
   Genes: peg_475

401. stearoyl-lipoteichoic acid synthesis (n=24), linked, unsubstituted, EC 2.7.8.12
   Diglucosyl-1,2 distearoylglycerol + 24 CDPglycerol <=> 24 CMP + Stearoyllipoteichoic acid (n=24), linked, unsubstituted  (cytosol)
   Genes: INITIAL

402. stearoyl-lipoteichoic acid synthesis (n=24), unlinked, D-alanine substituted
   24 D-Alanine + 24 ATP + Stearoyllipoteichoic acid (n=24), linked, unsubstituted => Stearoyllipoteichoic acid (n=24), linked, D-alanine substituted + 24 AMP + 24 PPi  (cytosol)
   Genes: peg_1272

403. stearoyl-lipoteichoic acid synthesis (n=24), linked, glucose substituted, EC 2.4.1.52
   24 UDP-glucose + Stearoyllipoteichoic acid (n=24), linked, unsubstituted <=> Stearoyllipoteichoic acid (n=24), linked, glucose substituted + 24 UDP  (cytosol)
   Genes: peg_5245

404. stearoyl-lipoteichoic acid synthesis (n=24), linked, N-acetylglucosamine substituted, EC 2.7.8.-
   24 UDP-N-acetylglucosamine + Stearoyllipoteichoic acid (n=24), linked, unsubstituted <=> Stearoyllipoteichoic acid (n=24), linked, N-acetyl-D-glucosamine + 24 UDP  (cytosol)
   Genes: peg_5031

405. myristoyl-UDP-glucosyltransferase (monoglucosyl)
   UDP-glucose + 1,2-Diacyl-sn-glycerol ditetradecanoyl <=> Monoglucosyl-1,2 dimyristoylglycerol + UDP  (cytosol)
   Genes: peg_475

406. myristoyl-UDP-glucosyltransferase (diglucosyl)
   Monoglucosyl-1,2 dimyristoylglycerol + UDP-glucose <=> Diglucosyl-1,2 dimyristoylglycerol + UDP  (cytosol)
   Genes: peg_475

407. palmitoyl-UDP-glucosyltransferase (monoglucosyl)
   UDP-glucose + 1,2-Diacyl-sn-glycerol dihexadecanoyl <=> Monoglucosyl-1,2 dipalmitoylglycerol + UDP  (cytosol)
   Genes: peg_475

408. palmitoyl-UDP-glucosyltransferase (diglucosyl)
   Monoglucosyl-1,2 dipalmitoylglycerol + UDP-glucose <=> Diglucosyl-1,2 dipalmitoylglycerol + UDP  (cytosol)
   Genes: peg_475

409. 2-octaprenyl-6-methoxyphenol hydroxylase
   O2 + 2-Octaprenyl-6-methoxyphenol => 2-Octaprenyl-6-methoxy-1,4-benzoquinone + H2O  (cytosol)
   Genes: GAP

410. iron (III) dicitrate transport via ABC system
   fe3 [extracellular space] + H2O [cytosol] + ATP [cytosol] + 2 Citrate [extracellular space] => H+ [cytosol] + Phosphate [cytosol] + ADP [cytosol] + fe3 [cytosol] + 2 Citrate [cytosol]
   Genes: peg_3542 or peg_3544 or peg_575 or peg_576

411. citrate hydro-lyase, EC 4.2.1.3
   Citrate <=> Isocitrate  (cytosol)
   Genes: peg_3368

412. N-(omega)-Hydroxyarginine,NADPH:oxygen oxidoreductase, EC 1.14.13.39
   O2 + 2 N-(omega)-Hydroxyarginine + NADPH <=> NADP + 3 H+ + 2 NO + 2 Citrulline  (cytosol)
   Genes: peg_5269

413. nitric oxide, NADPH2:oxygen oxidoreductase, EC 1.14.12.17
   2 O2 + NADPH + 2 NO <=> NADP + H+ + 2 Nitrate  (cytosol)
   Genes: peg_1350

414. rxn00574
   2 H+ + Nitrate => Nitrite + H2O  (cytosol)
   Genes: none (spontaneous)

415. nitric oxide, NAD(P)H2:oxygen oxidoreductase, EC 1.14.12.17
   2 O2 + NADH + 2 NO <=> H+ + NAD + 2 Nitrate  (cytosol)
   Genes: peg_1350

416. (S)-2-methylbutanoyl-CoA:oxygen 2,3-oxidoreductase, EC 1.3.99.2
   O2 + 2 2-Methylbutyryl-CoA => 2 H2O + 2 Tiglyl-CoA  (cytosol)
   Genes: peg_2162 or peg_5170 or peg_2859 or peg_5171

417. Lysophospholipase L1 (2-acylglycerophosphoethanolamine, n-C18:0) (periplasm), EC 3.1.1.5
   H+ + H2O + L-2-Lysophosphatidylethanolamine => Glycerophosphoethanolamine + ocdca  (cytosol)
   Genes: peg_4631 or peg_1705

418. Cystathionine L-homocysteine-lyase (deaminating), EC 4.4.1.8
   Cystathionine + H2O => NH3 + Homocysteine + Pyruvate  (cytosol)
   Genes: peg_4134

419. 2-Acetolactate pyruvate-lyase (carboxylating), EC 2.2.1.6
   ALCTT + TPP <=> 2-Hydroxyethyl-ThPP + Pyruvate  (cytosol)
   Genes: peg_1696 or peg_5454 or peg_807

420. (S)-2-Aceto-2-hydroxybutanoate pyruvate-lyase (carboxylating), EC 2.2.1.6
   2-Oxobutyrate + 2-Hydroxyethyl-ThPP <=> TPP + 2-Aceto-2-hydroxybutanoate  (cytosol)
   Genes: peg_1696 and peg_5454

421. L-Serine hydro-lyase (adding homocysteine), EC 4.2.1.22
   Homocysteine + L-Serine <=> Cystathionine + H2O  (cytosol)
   Genes: peg_4248

422. cpd00155 phosphorylase
   H+ + Phosphate + Glycogen <=> Glucose-1-phosphate + glycogen(n-1)  (cytosol)
   Genes: peg_4733

423. glycogen synthase (ADPGlc), EC 2.4.1.21
   ADPglucose + glycogen(n-1) <=> Glycogen + ADP  (cytosol)
   Genes: peg_4734

424. Acetyl-CoA:carbon-dioxide ligase (ADP-forming), EC 6.4.1.2
   Carboxybiotin-carboxyl-carrier protein + Acetyl-CoA <=> Holo-[carboxylase] + Malonyl-CoA  (cytosol)
   Genes: peg_4477 and peg_4476

425. biotin-carboxyl-carrier-protein:carbon-dioxide ligase (ADP-forming), EC 6.3.4.14
   Holo-[carboxylase] + ATP + H2CO3 <=> H+ + Phosphate + ADP + Carboxybiotin-carboxyl-carrier protein  (cytosol)
   Genes: peg_4064 and peg_4065 and peg_1438